1263760.3 (emmamglass/PATHGENN): Pyrimidine metabolism
Organism: Mycoplasmoides pneumoniae 85138
45 reactions and 18 genes.
The model file names no subsystems; reactions are grouped by the subsystem or pathway that their identifiers have in BiGG, VMH, KEGG or MetaCyc, so a group may be only a fragment of its pathway.
Gene identifiers with a prefix, such as upr:UP3_c0081, appear to be sequence matches in KEGG and can belong to other species.

reaction | equation | compartment | EC | gene rule | PMID
2',3'-Cyclic UMP 3'-nucleotidohydrolase | 2',3'-Cyclic UMP + H2O <=> 3'-UMP + H+ | cytosol | 3.1.4.16 | upr:UP3_c0081 | -
3'-nucleotidase (3'-UMP) | H2O + 3'-UMP => Phosphate + Uridine | cytosol | 3.1.3.6 | upr:UP3_c0081 | -
Cytidine Deaminase | Cytidine + H2O + H+ <=> Uridine + NH3 | cytosol | 3.5.4.5 | mpn:MPN065 | -
ITP:uridine 5'-phosphotransferase | ITP + Uridine <=> IDP + UMP + H+ | cytosol | 2.7.1.48 | mpn:MPN561 | -
ITP:cytidine 5'-phosphotransferase | ITP + Cytidine <=> CMP + H+ + IDP | cytosol | 2.7.1.48 | mpn:MPN561 | -
dUTP:uridine 5'-phosphotransferase | dUTP + Uridine <=> H+ + UMP + dUDP | cytosol | 2.7.1.48 | mpn:MPN561 | -
dGTP:uridine 5'-phosphotransferase | dGTP + Uridine <=> H+ + UMP + dGDP | cytosol | 2.7.1.48 | mpn:MPN561 | -
GTP:uridine 5'-phosphotransferase | GTP + Uridine <=> GDP + H+ + UMP | cytosol | 2.7.1.48 | mpn:MPN561 | -
UTP:uridine 5'-phosphotransferase | UTP + Uridine <=> UDP + H+ + UMP | cytosol | 2.7.1.48 | mpn:MPN561 | -
dCTP:uridine 5'-phosphotransferase | Uridine + dCTP <=> H+ + UMP + dCDP | cytosol | 2.7.1.48 | mpn:MPN561 | -
dTTP:uridine 5'-phosphotransferase | Uridine + TTP <=> H+ + UMP + dTDP | cytosol | 2.7.1.48 | mpn:MPN561 | -
ATP:uridine 5'-phosphotransferase | ATP + Uridine <=> ADP + H+ + UMP | cytosol | 2.7.1.48 | mpn:MPN561 | -
dATP:uridine 5'-phosphotransferase | dATP + Uridine <=> H+ + UMP + dADP | cytosol | 2.7.1.48 | mpn:MPN561 | -
Rxnqt-4150 | H2O + UMP => Phosphate + Uridine | cytosol | 3.1.3.5 | upr:UP3_c0081 | -
Ump Kinase | ATP + H+ + UMP <=> ADP + UDP | cytosol | 2.7.4.14, 2.7.4.22, 2.7.4.4 | mpm:MPNA4760 or mpm:MPNA6320 | -
dATP:cytidine 5'-phosphotransferase | dATP + Cytidine <=> CMP + H+ + dADP | cytosol | 2.7.1.48 | mpn:MPN561 | -
dTTP:cytidine 5'-phosphotransferase | TTP + Cytidine <=> dTDP + CMP + H+ | cytosol | 2.7.1.48 | mpn:MPN561 | -
Thymidylate Kinase | ATP + H+ + dTMP <=> ADP + dTDP | cytosol | 2.7.4.12, 2.7.4.13, 2.7.4.9 | mpn:MPN006 | -
2'-Deoxycytidine diphosphate:oxidized-thioredoxin 2'-oxidoreductase | CDP + trdrd <=> dCDP + H2O + trdox | cytosol | 1.17.4.1 | pzi:CWO85_01355 or mpn:MPN324 or mpn:MPN322 | -
dCTP:cytidine 5'-phosphotransferase | dCTP + Cytidine <=> CMP + H+ + dCDP | cytosol | 2.7.1.48 | mpn:MPN561 | -
Cytidylate Kinase | ATP + H+ + dCMP <=> ADP + dCDP | cytosol | 2.7.4.14, 2.7.4.25 | mpm:MPNA4760 | -
Thioredoxin Reductase (Nadph) | trdox + NADPH + H+ <=> trdrd + NADP | cytosol | 1.6.4.5, 1.8.1.9 | mkn:MKAN_27165 or mpn:MPN240 | -
2'-Deoxyuridine 5'-diphosphate:oxidized-thioredoxin | UDP + trdrd <=> dUDP + H2O + trdox | cytosol | 1.17.4.1 | pzi:CWO85_01355 or mpn:MPN324 or mpn:MPN322 | -
dUTP:cytidine 5'-phosphotransferase | dUTP + Cytidine <=> CMP + H+ + dUDP | cytosol | 2.7.1.48 | mpn:MPN561 | -
ATP:dUMP phosphotransferase | ATP + H+ + dUMP <=> ADP + dUDP | cytosol | 2.7.4.4, 2.7.4.9 | mpn:MPN006 | -
dGTP:cytidine 5'-phosphotransferase | dGTP + Cytidine <=> CMP + H+ + dGDP | cytosol | 2.7.1.48 | mpn:MPN561 | -
Cytidine-5'-Monophosphate Phosphohydrolase | H2O + CMP => Phosphate + Cytidine | cytosol | 3.1.3.5, 3.1.3.91 | upr:UP3_c0081 | -
UTP:cytidine 5'-phosphotransferase | UTP + Cytidine <=> UDP + CMP + H+ | cytosol | 2.7.1.48 | mpn:MPN561 | -
ATP:cytidine 5'-phosphotransferase | ATP + Cytidine <=> ADP + CMP + H+ | cytosol | 2.7.1.-, 2.7.1.213, 2.7.1.48 | mpn:MPN561 | -
GTP:cytidine 5'-phosphotransferase | GTP + Cytidine <=> GDP + CMP + H+ | cytosol | 2.7.1.-, 2.7.1.48 | mpn:MPN561 | -
2',3'-Cyclic CMP 3'-nucleotidohydrolase | 2',3'-Cyclic CMP + H2O <=> 3'-CMP + H+ | cytosol | 3.1.4.16 | upr:UP3_c0081 | -
3'-nucleotidase (3'-cMP) | H2O + 3'-CMP => Phosphate + Cytidine | cytosol | 3.1.3.6 | upr:UP3_c0081 | -
CARBPSYN-RXN | H2CO3 + H2O + 2 ATP + L-Glutamine => 2 ADP + Phosphate + L-Glutamate + 2 H+ + Carbamoylphosphate | cytosol | 6.3.5.5 | haxi:HAALTHF_04080n | -
Cytidylate Kinase | ATP + CMP + H+ <=> ADP + CDP | cytosol | 2.7.4.14, 2.7.4.25 | mpm:MPNA4760 | -
Deoxycytidine aminohydrolase | Deoxycytidine + H2O + H+ <=> Deoxyuridine + NH3 | cytosol | 3.5.4.14, 3.5.4.5 | mpn:MPN065 | -
deoxyuridine:orthophosphate 2-deoxy-D-ribosyltransferase | Phosphate + Deoxyuridine <=> Uracil + deoxyribose-1-phosphate | cytosol | 2.4.2.1, 2.4.2.23, 2.4.2.3 | mpn:MPN062 or mpn:MPN064 | -
UMP diphosphorylase | Uracil + PRPP => PPi + H+ + UMP | cytosol | 2.4.2.9 | mpn:MPN033 | -
Thymidine:Phosphate Deoxy-Alpha-D-Ribosyltransferase | Phosphate + Thymidine <=> Thymine + deoxyribose-1-phosphate | cytosol | 2.4.2.2, 2.4.2.4 | mpn:MPN064 | -
ATP:deoxyuridine 5'-phosphotransferase | ATP + Deoxyuridine <=> ADP + H+ + dUMP | cytosol | 2.7.1.21 | mpm:MPNA0440 | -
5'-Nucleotidase (Dump) | dUMP + H2O => Phosphate + Deoxyuridine | cytosol | 3.1.3.5 | upr:UP3_c0081 | -
5,10-Methylenetetrahydrofolate:dUMP C-methyltransferase | 5-10-Methylenetetrahydrofolate + dUMP => dTMP + Dihydrofolate | cytosol | 2.1.1.45 | mpm:MPNA3200 | -
5'-nucleotidase (dTMP) | dTMP + H2O => Thymidine + Phosphate | cytosol | 3.1.3.35, 3.1.3.5 | upr:UP3_c0081 | -
ATP:thymidine 5'-phosphotransferase | Thymidine + ATP <=> dTMP + ADP + H+ | cytosol | 2.7.1.21 | mpm:MPNA0440 | -
ATP:deoxycitidine 5'-phosphotransferase | ATP + Deoxycytidine <=> dCMP + ADP + H+ | cytosol | 2.7.1.145, 2.7.1.74 | mpm:MPNA3860 | -
5'-Nucleotidase (Dcmp) | H2O + dCMP => Phosphate + Deoxycytidine | cytosol | 3.1.3.-, 3.1.3.5 | upr:UP3_c0081 | -